BC03LN_87 (blhansen/GEM_method_review): Cofactor and Prosthetic Group Biosynthesis
Organism: an organism or community that the file does not name
3 reactions and 3 genes.
The model file names no subsystems; reactions are grouped by the subsystem or pathway that their identifiers have in BiGG, VMH, KEGG or MetaCyc, so a group may be only a fragment of its pathway.

1. isopentenyl-diphosphate D-isomerase, EC 5.3.3.2
   isopentenyl diphosphate(3-) ⇌ prenyl diphosphate(3-)  (cytoplasm)
   Genes: HGNC:23487 or HGNC:5387

2. dimethylallyltranstransferase, EC 2.5.1.1
   prenyl diphosphate(3-) + isopentenyl diphosphate(3-) → geranyl diphosphate(3-) + diphosphate(3-)  (cytoplasm)
   Genes: HGNC:4249

3. geranyltranstransferase, EC 2.5.1.10
   geranyl diphosphate(3-) + isopentenyl diphosphate(3-) → 2-trans,6-trans-farnesyl diphosphate(3-) + diphosphate(3-)  (cytoplasm)
   Genes: HGNC:4249